One subsystem of Model Exported from COBRA Toolbox (rangel10/tesis-repo), a genome-scale metabolic model of Saccharomyces cerevisiae S288C: 24 reactions and 13 genes.

1. NAD diphosphatase  peroxisomal, EC 3.6.1.22, 3.6.1.9
   H2O + NAD+ -> AMP + 2 H+ + NMN  (peroxisome)
   Genes: NPY1 [YGL067W]

2. NAD kinase, EC 2.7.1.23
   ATP + NAD+ -> ADP + H+ + NADP+  (cytoplasm)
   Genes: UTR1 [YJR049C] or YEF1 [YEL041W] or POS5 [YPL188W]

3. NAD kinase  mitochondrial, EC 2.7.1.23
   ATP + NAD+ -> ADP + H+ + NADP+  (mitochondrion)
   Genes: YEF1 [YEL041W] or UTR1 [YJR049C] or POS5 [YPL188W]

4. NAD nucleosidase, EC 3.2.2.5, 3.2.2.6, 3.5.1.-
   H2O + NAD+ -> ADPribose + H+ + Nicotinamide  (cytoplasm)

5. Nicotinamidase, EC 3.5.1.19
   H2O + Nicotinamide <-> Nicotinate + Ammonium  (cytoplasm)
   Genes: PNC1 [YGL037C]

6. NAPRTase (rev), EC 2.4.2.11
   H+ + Nicotinate + 5-Phospho-alpha-D-ribose 1-diphosphate -> Diphosphate + Nicotinate D-ribonucleotide  (cytoplasm)
   Genes: NPT1 [YOR209C]

7. Nicotinate-nucleotide adenylyltransferase, EC 2.7.7.1, 2.7.7.18
   ATP + H+ + Nicotinate D-ribonucleotide -> Deamino-NAD+ + Diphosphate  (cytoplasm)
   Genes: NMA1 [YLR328W]

8. NAD synthase (nh3), EC 6.3.1.5, 6.3.5.1
   ATP + Deamino-NAD+ + Ammonium -> AMP + H+ + NAD+ + Diphosphate  (cytoplasm)
   Genes: QNS1 [YHR074W]

9. Nicotinamide N methyltransferase, EC 2.1.1.1
   S-Adenosyl-L-methionine + Nicotinamide -> 1 Methylnicotinamide + S-Adenosyl-L-homocysteine  (cytoplasm)
   Genes: NNT1 [YLR285W]

10. Purine nucleoside phosphorylase, EC 2.4.2, 2.4.2.1
   Phosphate + N Ribosylnicotinamide <-> H+ + Nicotinamide + Alpha-D-Ribose 1-phosphate  (cytoplasm)

11. NAD nucleosidase  mitochondrial, EC 3.2.2.5, 3.2.2.6, 3.5.1.-
   H2O + NAD+ -> ADPribose + H+ + Nicotinamide  (mitochondrion)

12. Nicotinamidase  reversible  mitochondrial, EC 3.5.1.19
   H2O + Nicotinamide <-> Nicotinate + Ammonium  (mitochondrion)
   Genes: PNC1 [YGL037C]

13. NAPRTase  mitochondrial, EC 2.4.2.11
   H+ + Nicotinate + 5-Phospho-alpha-D-ribose 1-diphosphate -> Diphosphate + Nicotinate D-ribonucleotide  (mitochondrion)
   Genes: NPT1 [YOR209C]

14. Nicotinate nucleotide adenylyltransferase  mitochondrial, EC 2.7.7.1, 2.7.7.18
   ATP + H+ + Nicotinate D-ribonucleotide -> Deamino-NAD+ + Diphosphate  (mitochondrion)
   Genes: NMA1 [YLR328W]

15. NADP phosphatase, EC 3.1.3.-, 3.1.3.1, 3.1.3.2
   H2O + NADP+ -> NAD+ + Phosphate  (cytoplasm)

16. NADP phosphatase, EC 3.1.3.-, 3.1.3.1, 3.1.3.2
   H2O + NADP+ -> NAD+ + Phosphate  (mitochondrion)

17. NAD synthase  nh3   nuclear, EC 6.3.1.5, 6.3.5.1
   ATP + Deamino-NAD+ + Ammonium -> AMP + H+ + NAD+ + Diphosphate  (nucleus)
   Genes: QNS1 [YHR074W]

18. Nicotinamide nucleotide adenylyltransferase  mitochondrial, EC 2.7.7.1, 2.7.7.18
   ATP + H+ + NMN -> NAD+ + Diphosphate  (mitochondrion)
   Genes: NMA1 [YLR328W]

19. Nicotinate-nucleotide diphosphorylase (carboxylating), EC 2.4.2.19
   2 H+ + 5-Phospho-alpha-D-ribose 1-diphosphate + Quinolinate -> CO2 + Diphosphate + Nicotinate D-ribonucleotide  (cytoplasm)
   Genes: BNA6 [YFR047C]

20. Nicotinate nucleotide diphosphorylase  carboxylating   mitochondrial, EC 2.4.2.19
   2 H+ + 5-Phospho-alpha-D-ribose 1-diphosphate + Quinolinate -> CO2 + Diphosphate + Nicotinate D-ribonucleotide  (mitochondrion)
   Genes: BNA6 [YFR047C]

21. Ribosylnicotinamide kinase, EC 2.7.1.22
   ATP + N Ribosylnicotinamide -> ADP + H+ + NMN  (cytoplasm)
   Genes: NRK1 [YNL129W]

22. Nicotinamide-nucleotide adenylyltransferase, EC 2.7.7.1, 2.7.7.18
   ATP + H+ + NMN -> NAD+ + Diphosphate  (cytoplasm)
   Genes: NMA2 [YGR010W]

23. Purine nucleoside phosphorylase  Adenosine   mitochondrial, EC 2.4.2.1
   Adenosine + Phosphate <-> Adenine + Alpha-D-Ribose 1-phosphate  (mitochondrion)
   Genes: PNP1 [YLR209C]

24. Purine nucleoside phosphorylase  Guanosine   mitochondrial, EC 2.4.2.1, 2.4.2.15
   Guanosine + Phosphate <-> Guanine + Alpha-D-Ribose 1-phosphate  (mitochondrion)
   Genes: PNP1 [YLR209C]

Genes: NPY1, UTR1, YEF1, POS5, QNS1, NPT1, NMA2, NMA1, PNC1, BNA6, NNT1, NRK1, PNP1

Subsystem: NAD Biosynthesis